Isolated in Homo sapiens
Subsystem of Generic genome-scale metabolic model of Homo sapiens (QuantitativeBiology/ai-hackathon-humangem), a genome-scale metabolic model of Homo sapiens. It holds 155 reactions and 509 genes.

1. 8-peroxy-docosahexaenoate to DHA conversion
   8-peroxy-docosahexaenoate + H+ <-> DHA + O2-  (cytosol)
   Evidence: PMID 10694406
   MetaNetX MNXR103732

2. 7-peroxy-docosahexaenoate to DHA conversion
   7-peroxy-docosahexaenoate + H+ <-> DHA + O2-  (cytosol)
   Evidence: PMID 10694406
   MetaNetX MNXR103728

3. 11-peroxy-docosahexaenoate to DHA conversion
   11-peroxy-docosahexaenoate + H+ <-> DHA + O2-  (cytosol)
   Evidence: PMID 10694406
   MetaNetX MNXR103727

4. 14-peroxy-docosahexaenoate to DHA conversion
   14-peroxy-docosahexaenoate + H+ <-> DHA + O2-  (cytosol)
   Evidence: PMID 10694406
   MetaNetX MNXR103729

5. 16-peroxy-docosahexaenoate to DHA conversion
   16-peroxy-docosahexaenoate + H+ <-> DHA + O2-  (cytosol)
   Evidence: PMID 10694406
   MetaNetX MNXR103731

6. 17-peroxy-docosahexaenoate to DHA conversion
   17-peroxy-docosahexaenoate + H+ <-> DHA + O2-  (cytosol)
   Evidence: PMID 10694406
   MetaNetX MNXR103730

7. DHA to 11-peroxy-docosahexaenoate conversion
   2 DHA + 3 O2 -> 11-peroxy-docosahexaenoate + 4-hydroperoxy-H4-neuroprostane + H+  (cytosol)
   Evidence: PMID 12088281, 10694406
   MetaNetX MNXR103733

8. 4-hydroperoxy-H4-neuroprostane to 4-hydroxy-D4-neuroprostane conversion
   4-hydroperoxy-H4-neuroprostane + 2 H+ <-> 4-hydroxy-D4-neuroprostane + H2O  (cytosol)
   Evidence: PMID 12088281, 10694406
   MetaNetX MNXR103740

9. 4-hydroperoxy-H4-neuroprostane to 4-hydroxy-E4-neuroprostane conversion
   4-hydroperoxy-H4-neuroprostane + 2 H+ <-> 4-hydroxy-E4-neuroprostane + H2O  (cytosol)
   Evidence: PMID 12088281, 10694406
   MetaNetX MNXR103741

10. DHA to 11-peroxy-docosahexaenoate conversion
   2 DHA + 3 O2 -> 11-peroxy-docosahexaenoate + 7-hydroperoxy-H4-neuroprostane + H+  (cytosol)
   Evidence: PMID 12088281, 10694406
   MetaNetX MNXR103734

11. 7-hydroperoxy-H4-neuroprostane to 7-hydroxy-E4-neuroprostane conversion
   7-hydroperoxy-H4-neuroprostane + ascorbate <-> 7-hydroxy-E4-neuroprostane + dehydroascorbic acid + H2O  (cytosol)
   Evidence: PMID 10694406, 12088281, 10694406, 12088281
   MetaNetX MNXR138768

12. 7-hydroperoxy-H4-neuroprostane to 7-hydroxy-D4-neuroprostane conversion
   7-hydroperoxy-H4-neuroprostane + ascorbate <-> 7-hydroxy-D4-neuroprostane + dehydroascorbic acid + H2O  (cytosol)
   Evidence: PMID 12088281, 10694406
   MetaNetX MNXR138769

13. 10-hydroperoxy-H4-neuroprostane to 10-hydroxy-E4-neuroprostane conversion
   10-hydroperoxy-H4-neuroprostane + ascorbate <-> 10-hydroxy-E4-neuroprostane + dehydroascorbic acid + H2O  (cytosol)
   Evidence: PMID 12088281, 10694406
   MetaNetX MNXR151738

14. 10-hydroperoxy-H4-neuroprostane to 10-hydroxy-D4-neuroprostane conversion
   10-hydroperoxy-H4-neuroprostane + ascorbate <-> 10-hydroxy-D4-neuroprostane + dehydroascorbic acid + H2O  (cytosol)
   Evidence: PMID 12088281, 10694406
   MetaNetX MNXR151739

15. 11-hydroperoxy-H4-neuroprostane to 11-hydroxy-E4-neuroprostane conversion
   11-hydroperoxy-H4-neuroprostane + ascorbate <-> 11-hydroxy-E4-neuroprostane + dehydroascorbic acid + H2O  (cytosol)
   Evidence: PMID 10694406, 12088281, 10694406, 12088281
   MetaNetX MNXR138770

16. 11-hydroperoxy-H4-neuroprostane to 11-hydroxy-D4-neuroprostane conversion
   11-hydroperoxy-H4-neuroprostane + ascorbate <-> 11-hydroxy-D4-neuroprostane + dehydroascorbic acid + H2O  (cytosol)
   Evidence: PMID 12088281, 10694406
   MetaNetX MNXR138771

17. 13-hydroperoxy-H4-neuroprostane to 13-hydroxy-E4-neuroprostane conversion
   13-hydroperoxy-H4-neuroprostane + ascorbate <-> 13-hydroxy-E4-neuroprostane + dehydroascorbic acid + H2O  (cytosol)
   Evidence: PMID 12088281, 10694406
   MetaNetX MNXR138776

18. 14-hydroperoxy-H4-neuroprostane to 14-hydroxy-E4-neuroprostane conversion
   14-hydroperoxy-H4-neuroprostane + ascorbate <-> 14-hydroxy-E4-neuroprostane + dehydroascorbic acid + H2O  (cytosol)
   Evidence: PMID 12088281, 10694406
   MetaNetX MNXR138774

19. 14-hydroperoxy-H4-neuroprostane to 14-hydroxy-D4-neuroprostane conversion
   14-hydroperoxy-H4-neuroprostane + ascorbate <-> 14-hydroxy-D4-neuroprostane + dehydroascorbic acid + H2O  (cytosol)
   Evidence: PMID 12088281, 10694406
   MetaNetX MNXR138775

20. 20-hydroperoxy-H4-neuroprostane to 20-hydroxy-D4-neuroprostane conversion
   20-hydroperoxy-H4-neuroprostane + ascorbate <-> 20-hydroxy-D4-neuroprostane + dehydroascorbic acid + H2O  (cytosol)
   Evidence: PMID 12088281, 10694406
   MetaNetX MNXR138777

21. 20-hydroperoxy-H4-neuroprostane to 20-hydroxy-E4-neuroprostane conversion
   20-hydroperoxy-H4-neuroprostane + ascorbate <-> 20-hydroxy-E4-neuroprostane + dehydroascorbic acid + H2O  (cytosol)
   Evidence: PMID 12088281, 10694406
   MetaNetX MNXR138778

22. [peptide]-glycine,ascorbate:oxygen oxidoreductase (2-hydroxylating), EC 1.14.17.3
   dehydroascorbic acid + H2O + peptidylamidoglycolate <-> ascorbate + O2 + peptidylglycine  (cytosol)
   Genes: PAM
   Rhea 21452

23. 10-peroxy-docosahexaenoate to 14-hydroperoxy-H4-neuroprostane conversion
   10-peroxy-docosahexaenoate + ascorbate + O2 -> 14-hydroperoxy-H4-neuroprostane + monodehydroascorbate  (cytosol)
   Evidence: PMID 12088281, 10694406

24. DHA to 10-hydroperoxy-H4-neuroprostane conversion
   2 DHA + 3 O2 -> 10-hydroperoxy-H4-neuroprostane + 14-peroxy-docosahexaenoate + H+  (cytosol)
   Evidence: PMID 12088281, 10694406
   MetaNetX MNXR103735

25. DHA to 11-hydroperoxy-H4-neuroprostane conversion
   2 DHA + 3 O2 -> 11-hydroperoxy-H4-neuroprostane + 7-peroxy-docosahexaenoate + H+  (cytosol)
   Evidence: PMID 12088281, 10694406
   MetaNetX MNXR103736

26. DHA to 13-hydroperoxy-H4-neuroprostane conversion
   2 DHA + 3 O2 -> 13-hydroperoxy-H4-neuroprostane + 17-peroxy-docosahexaenoate + H+  (cytosol)
   Evidence: PMID 12088281, 10694406
   MetaNetX MNXR103737

27. 13-hydroperoxy-H4-neuroprostane to 13-hydroxy-D4-neuroprostane conversion
   13-hydroperoxy-H4-neuroprostane + 2 H+ <-> 13-hydroxy-D4-neuroprostane + H2O  (cytosol)
   Evidence: PMID 12088281, 10694406
   MetaNetX MNXR103750

28. DHA to 14-peroxy-docosahexaenoate conversion
   2 DHA + 3 O2 -> 14-peroxy-docosahexaenoate + 17-hydroperoxy-H4-neuroprostane + H+  (cytosol)
   Evidence: PMID 12088281, 10694406
   MetaNetX MNXR103739

29. 17-hydroperoxy-H4-neuroprostane to 17-hydroxy-E4-neuroprostane conversion
   17-hydroperoxy-H4-neuroprostane + 2 H+ <-> 17-hydroxy-E4-neuroprostane + H2O  (cytosol)
   Evidence: PMID 12088281, 10694406
   MetaNetX MNXR103751

30. 17-hydroperoxy-H4-neuroprostane to 17-hydroxy-D4-neuroprostane conversion
   17-hydroperoxy-H4-neuroprostane + 2 H+ <-> 17-hydroxy-D4-neuroprostane + H2O  (cytosol)
   Evidence: PMID 12088281, 10694406
   MetaNetX MNXR103752

31. DHA to 16-peroxy-docosahexaenoate conversion
   2 DHA + 3 O2 -> 16-peroxy-docosahexaenoate + 20-hydroperoxy-H4-neuroprostane + H+  (cytosol)
   Evidence: PMID 12088281, 10694406
   MetaNetX MNXR103738

32. cocaine benzoylhydrolase, EC 3.1.1.1, 3.1.1.84, 3.1.1.56
   cocaine + H2O -> benzoate + ecgonine-methyl ester + H+  (cytosol)
   Genes: CES5A or CES3 or CES2 or CES1
   Rhea 27506; KEGG R06728; MetaNetX MNXR190826

33. cocaine benzoylhydrolase, EC 3.1.1.84
   cocaine + H2O -> benzoate + ecgonine-methyl ester + H+  (endoplasmic reticulum)
   Genes: CES2
   Rhea 27506; KEGG R06728; MetaNetX MNXR190826

34. arylacetamide deacetylase (ecgonine-methyl ester), EC 3.1.1.3
   ecgonine-methyl ester + H2O -> ecgonine + H+ + methanol  (endoplasmic reticulum)
   Genes: AADAC
   KEGG R06729

35. Dextrin 6-alpha-D-glucanohydrolase, EC 3.2.1.3, 3.2.1.10
   dextrin + H2O -> dextrin(n-1) + glucose  (cytosol)
   Genes: SI or KANSL3 or MGAM
   KEGG R01791

36. Isomaltose 6-alpha-D-glucanohydrolase, EC 3.2.1.10
   H2O + isomaltose -> 2 glucose  (extracellular)
   Genes: SI
   Evidence: PMID 17194452
   Rhea 68864; KEGG R01718; MetaNetX MNXR145630

37. fructosamine 3 kinase (1-deoxy-1-(N6-lysino)-D-fructose), EC 2.7.1.-
   1-deoxy-1-(N6-lysino)-D-fructose + ATP <-> ADP + fructoselysine-3-phosphate + H+  (cytosol)
   Genes: FN3K
   Evidence: PMID 11016445, 11016445
   MetaNetX MNXR143332

38. fructoseglycine-ketone-3-phosphate to fructoseglycine conversion, EC 2.7.1.-
   ADP + fructoseglycine-ketone-3-phosphate + H+ <-> ATP + fructoseglycine  (cytosol)
   Genes: FN3KRP or FN3K or FGGY
   Evidence: PMID 11016445, 11016445
   MetaNetX MNXR103476

39. neurolysin (neurotensin), EC 3.4.24.16
   H2O + neurotensin -> neurotensin 1-10 + neurotensin 11-13  (cytosol)
   Genes: NLN
   Evidence: PMID 11284698, 9257187, 8869556
   MetaNetX MNXR206507

40. thimet oligopeptidase (dynorphin A-(1-8)), EC 3.4.24.15
   dynorphin A-(1-8) + H2O -> dynorphin A-(1-5) + dynorphin A-(6-8)  (cytosol)
   Genes: THOP1
   Evidence: PMID 11284698, 8373360
   MetaNetX MNXR103499

41. L-iditol:NAD+ 2-oxidoreductase, EC 1.1.1.14
   H+ + L-sorbose + NADH <-> L-iditol + NAD+  (cytosol)
   Genes: SORD
   Evidence: PMID 6870831
   Rhea 10160; KEGG R07145; MetaNetX MNXR110845

42. 2',3'-Cyclic UMP 3'-nucleotidohydrolase, EC 3.1.4.37
   2,3-cyclic-UMP + H2O -> 3-UMP + H+  (cytosol)
   Genes: CNP
   Evidence: PMID 12225906, 12225906, 12225906, 12225906
   Rhea 27878; KEGG R03538; MetaNetX MNXR190422

43. tripeptidyl peptidase (neuromedin B), EC 3.4.14.9
   H2O + neuromedin B -> neuromedin B(1-3) + neuromedin B(4-10)  (cytosol)
   Genes: TPP1
   Evidence: PMID 12038963
   MetaNetX MNXR103645

44. carboxypeptidase A (neuromedin N), EC 3.4.17.1, 3.4.17.15
   H2O + neuromedin N -> leucine + neuromedin N(1-4)  (cytosol)
   Genes: CPA1 or CPA2 or CPA5 or CPA3 or CPA6
   Evidence: PMID 1309362
   MetaNetX MNXR103646

45. catechol O-methyltransferase (hippurate), EC 2.1.1.6
   hippurate + SAM -> H+ + O-methylhippurate + SAH  (cytosol)
   Genes: COMT or LRRC51
   Evidence: PMID 4436409
   MetaNetX MNXR103614

46. tissue kallikrein (somatostatin), EC 3.4.21.35
   2 H2O + somatostatin -> alanine + glycine + somatostatin fragment 3-14  (cytosol)
   Genes: KLK1 or KLK2
   Evidence: PMID 9355730
   MetaNetX MNXR206545

47. thyrotropin releasing hormone degrading enzyme (TRH), EC 3.4.19.6
   H2O + TRH -> 5-oxoproline + histidyl-prolinamide  (cytosol)
   Genes: TRHDE
   Evidence: PMID 10491199
   MetaNetX MNXR143335

48. angiotensin I converting enzyme (N-acetyl-seryl-aspartyl-lysyl-proline), EC 3.4.15.1
   H2O + N-acetyl-seryl-aspartyl-lysyl-proline -> lysyl-proline + N-acetyl-seryl-aspartate  (cytosol)
   Genes: ACE
   Evidence: PMID 11244003
   MetaNetX MNXR143338

49. angiotensin I converting enzyme (beta-casomorphin), EC 3.4.15.-
   beta-casomorphin + H2O -> beta-casomorphin (1-6) + isoleucine  (cytosol)
   Genes: ACE2
   Evidence: PMID 10969042, 11815627
   MetaNetX MNXR103492

50. angiotensin I converting enzyme (neocasomorphin), EC 3.4.15.-
   H2O + neocasomorphin -> isoleucine + neocasomorphin (1-5)  (cytosol)
   Genes: ACE2
   Evidence: PMID 10969042, 11815627
   MetaNetX MNXR103493

51. angiotensin I converting enzyme (apelin-13), EC 3.4.15.-
   apelin-13 + H2O -> apelin-(1-12) + phenylalanine  (cytosol)
   Genes: ACE2
   Evidence: PMID 11815627, 10969042, 11384769
   MetaNetX MNXR103494

52. chymase (kinetensin), EC 3.4.21.39
   2 H2O + kinetensin -> kinetensin 1-7 + leucine + phenylalanine  (cytosol)
   Genes: CMA1
   Evidence: PMID 1800960
   MetaNetX MNXR103643

53. carboxypeptidase A (kinetensin), EC 3.4.17.1, 3.4.17.15
   H2O + kinetensin -> kinetensin 1-8 + leucine  (cytosol)
   Genes: CPA1 or CPA2 or CPA5 or CPA3 or CPA6
   Evidence: PMID 1800960
   MetaNetX MNXR103644

54. tryptase (kinetensin), EC 3.4.21.59
   2 H2O + kinetensin -> kinetensin 1-3 + kinetensin 4-8 + leucine  (extracellular)
   Genes: TPSD1 or TPSAB1 or TPSB2
   Evidence: PMID 1800960
   MetaNetX MNXR162467

55. P1,P4-bis(5'-guanosyl)-tetraphosphate guanylylhydrolase, EC 3.6.1.17
   H2O + P1,P4-bis(5-guanosyl)-tetraphosphate -> GMP + GTP + 2 H+  (cytosol)
   Genes: NUDT2
   Rhea 22485, 22484; KEGG R01232; MetaNetX MNXR189108

56. [1,4-(N-Acetyl-beta-D-glucosaminyl)]n glycanohydrolase, EC 3.2.1.14
   chitin + H2O -> chitin(n-1) + N-acetylglucosamine  (cytosol)
   Genes: MANSC1 or CHIT1 or CHIA
   KEGG R01206; MetaNetX MNXR96717

57. N-acetylglucosamine-1-phosphodiester alpha-N-acetylglucosaminidase, EC 3.1.4.45
   glycoprotein-N-acetyl-D-glucosaminyl-phospho-D-mannose + H2O <-> glycoprotein-phospho-D-mannose + N-acetylglucosamine  (cytosol)
   Genes: NAGPA
   Rhea 24372; KEGG R04373; MetaNetX MNXR139273

58. NAD+:poly(adenosine diphosphate D-ribose)ADP-D-ribosyltransferase, EC 2.4.2.30
   (ADP-D-ribosyl)n+1-acceptor + NAD+ <-> (ADP-D-ribosyl)n-acceptor + H+ + nicotinamide  (cytosol)
   Genes: (TNKS2 and TNKS) or PARP3 or PARP12 or PARP4 or ZC3HAV1 or PARP11 or PARP2 or PARP6 or PARP9 or PARP16 or PARP1 or PARP8 or TIPARP or PARP14 or PARP15 or PARP10
   KEGG R04176

59. Ubiquitin-C-terminal-thiolester hydrolase, EC 3.4.19.12
   H2O + ubiquitin C terminal thiolester -> H+ + thiol + ubiquitin  (cytosol)
   Genes: USP2 or USP28 or USP36 or USP13 or OTUD5 or USP33 or CYLD or USP40 or USP48 or USP14 or USP11 or USP10 or USP31 or USP42 or USP46 or USP5 or USP4 or USP9Y or USP34 or USP35 or USP45 or STAMBP or USP22 or USP9X or USP6 or USP29 or USP26 or USP30 or USP15 or USP37 or USP44 or USP20 or STAMBPL1 or USP8 or USP3 or USP21 or USP12 or USP43 or USP25 or USP16 or USP41P or USP24 or USP1 or USP49 or USP38 or USP47 or USP32 or USP19 or USP18 or USP7 or USP17L2 or USP17L5 or USP17L30 or USP17L26 or USP17L25 or USP17L28 or USP17L29 or USP17L24 or USP17L27 or USP51 or USP17L22 or USP27X
   KEGG R02418; MetaNetX MNXR107493

60. E2 ubiquitin-conjugating enzyme ([protein]-L-lysine), EC 2.3.2.23, 2.3.2.27, 6.2.1.45
   [protein]-L-lysine + ATP + ubiquitin -> [protein]-N-ubiquityllysine + AMP + PPi  (cytosol)
   Genes: (RNF40 and RNF20) or (UBA2 and SAE1) or (RNF2 and RING1) or HECW1 or MYCBP2 or MYLIP or UBE3C or RNF216 or UBR7 or RNF14 or UBR2 or UBA6 or RNF19A or NEDD4L or NEDD4 or RNF126 or RAD18 or HLTF or UBE2D1 or CHFR or MKRN2 or UBE2T or UBE2A or UBE2K or ITCH or UBE2D4 or CNOT4 or RNF13 or HACE1 or HUWE1 or BRAP or MUL1 or RNF31 or HECTD1 or MARCHF2 or CDC34 or CCNB1IP1 or RNF125 or MIB1 or MID1 or MGRN1 or STUB1 or UBE2I or HERC1 or UBE2W or UBR5 or CBLL1 or UBE2R2 or NEURL1 or UBE2S or RNF167 or SMURF2 or UBE2D3 or UBE4A or CBL or RNF8 or RNF130 or UBE3A or CBLB or FANCL or BIRC6 or RNF19B or RNF146 or UBE2B or TRIM32 or RBBP6 or WWP1 or HECTD3 or UBR4 or HERC2 or UBE2M or UBE4B or UBA1 or UBE2D2 or TRAF7 or TRIM5 or UBE2G1 or RNF128 or MKRN1 or RNF138 or MDM2 or MARCHF7 or RNF144B or BARD1 or HECW2 or HERC3 or RNF185 or MARCHF9 or UBE2Q2 or CBLC or COP1 or UBR3 or MARCHF4 or UBA3 or MARCHF1 or MARCHF6 or RNF217 or SHPRH or UHRF2 or LRSAM1 or HERC4 or UBE3B or RNF144A or TRIP12 or TRIM11 or SH3RF1 or SH3RF2 or UBE2L6 or TRIM63 or UBE2Z or UBR1 or AMFR or UBE2J2 or UBE2Q1 or SYVN1 or ZSWIM2 or RNF149 or RNF25 or RCHY1 or RNF123 or RNF180 or HECTD2 or MARCHF8 or RAG1 or RNF187 or RFWD3 or UBE2E3 or UBE2E1 or RNF139 or SH3RF3 or MARCHF10 or MARCHF3 or UBE2C or CBLL2 or UBE2O or RNF152 or UBE2U or UBE2N or MKRN3 or ZNRF2 or RNF182 or PJA1 or SIAH2 or RNF41 or UBA7 or UBE2E2 or TTC3 or MARCHF11 or UBE2F or UBE2G2 or PRKN or UBE2L3 or ZNRF1 or UBE2H or NHLRC1 or RNF133 or SIAH1 or TRIM33 or MIB2 or TOPORS or MARCHF5 or WWP2 or SMURF1 or UBE2J1 or DZIP3 or PJA2 or RNF5 or NEURL1B or UBE2QL1 or RNF103 or RNF115 or UHRF1
   KEGG R03876

61. Peptidylproline cis-trans-isomerase, EC 5.2.1.8
   peptidylproline-(omega=0) <-> peptidylproline-(omega=180)  (cytosol)
   Genes: (PPIE and PPWD1 and PPIL1 and PPIL3) or FKBP4 or FKBP6 or FKBP7 or FKBP1A or FKBP5 or PPIL2 or FKBP3 or PIN4 or FKBP8 or FKBP14 or PPIF or NKTR or FKBP1B or FKBP9 or PIN1 or PPIL4 or FKBP11 or PPIG or FKBP10 or CWC27 or PPIB or PPIC or PPID or PPIH or FKBP2 or PPIA or PPIAL4G or PPIAL4A or PPIAL4C or PPIAL4E
   Rhea 16237; KEGG R04273; MetaNetX MNXR148629

62. Acetyl-CoA:histone acetyltransferase, EC 2.3.1.48
   CoA + H+ + histone-N6-acetyl-L-lysine <-> acetyl-CoA + histone-L-lysine  (cytosol)
   Genes: (CREBBP and NCOA3) or KAT6A or NCOA1 or EP300 or KAT8 or KAT2A or KAT2B or GTF3C4 or HAT1 or CDY2B or CLOCK or KAT7 or KAT6B or CDY1 or CDY1B or KAT5 or CDY2A
   Rhea 21992; KEGG R03552; MetaNetX MNXR148222

63. Acetyl-CoA:arylamine N-acetyltransferase, EC 2.3.1.5
   acetanilide + CoA <-> acetyl-CoA + aniline  (cytosol)
   Genes: NAT2 or NAT1
   KEGG R02387; MetaNetX MNXR107481

64. Protein-glutamine:amine gamma-glutamyltransferase, EC 2.3.2.13
   [protein]-L-glutamine + alkylamine -> [protein]-N5-alkylglutamine + NH4+  (cytosol)
   Genes: TGM1 or TGM5 or F13A1 or TGM3 or F13B or TGM7 or TGM4 or TGM6 or TGM2
   Rhea 43768; KEGG R03983; MetaNetX MNXR148490

65. P1,P3-bis(5'-adenosyl)-triphosphate adenylohydrolase, EC 3.6.1.29
   apppA + H2O -> ADP + AMP + 2 H+  (cytosol)
   Genes: FHIT
   Rhea 13894, 13893; KEGG R00187; MetaNetX MNXR96340

66. S-palmitoylprotein hydrolase, EC 3.1.2.22
   H2O + S-palmitoylprotein -> [protein]-L-cysteine + H+ + palmitate  (cytosol)
   Genes: PPT1 or EGFL8
   KEGG R08602; MetaNetX MNXR112123

67. DNA-6-O-methylguanine:protein-L-cysteine S-methyltransferase, EC 2.1.1.63
   [protein]-L-cysteine + DNA containing 6-O-methylguanine -> [protein]-S-methyl-L-cysteine + DNA containing guanine  (cytosol)
   Genes: MGMT
   Evidence: PMID 34982531
   Rhea 24000; KEGG R04314; MetaNetX MNXR148650

68. S-Adenosyl-L-methionine:protein-L-isoaspartate O-methyltransferase, EC 2.1.1.77
   [protein]-L-isoaspartate-methyl ester + H+ + SAH <-> [protein]-L-isoaspartate + SAM  (cytosol)
   Genes: PCMT1
   Rhea 12705; KEGG R04190; MetaNetX MNXR108722

69. NADPH:ferricytochrome oxidoreductase, EC 1.6.2.4
   2 ferrocytochrome C + H+ + NADP+ <-> 2 ferricytochrome C + NADPH  (cytosol)
   Genes: POR
   KEGG R00106; MetaNetX MNXR106391

70. prolyl endopeptidase (oxytocin), EC 3.4.21.26
   H2O + oxytocin -> glycinamide + H+ + oxytocin 1-8  (cytosol)
   Genes: PREP

71. ATP:rhodopsin phosphotransferase, EC 2.7.11.14
   ATP + rhodopsin -> ADP + phosphorhodopsin  (cytosol)
   Genes: GRK7 or GRK1
   Rhea 23356; KEGG R02903; MetaNetX MNXR147904

72. S-Adenosyl-L-methionine:thiopurine S-methyltransferase, EC 2.1.1.67
   6-methylmercaptopurine + H+ + SAH <-> SAM + thiopurine  (cytosol)
   Genes: TPMT
   Rhea 12609; KEGG R03701; MetaNetX MNXR108354

73. alpha-tubulin:L-tyrosine ligase (ADP-forming), EC 6.3.2.25
   ADP + alpha tubulin + H+ + Pi <-> ATP + detyrosinated alpha-tubulin + tyrosine  (cytosol)
   Genes: TTL or BRPF1
   Rhea 17605; KEGG R04730; MetaNetX MNXR151849

74. Polynucleotide 3'-phosphohydrolase, EC 3.1.3.32
   3-phosphopolynucleotide + H2O -> Pi + polynucleotide  (cytosol)
   Genes: PNKP
   Rhea 14113; KEGG R02248; MetaNetX MNXR107405

75. 5'-Phosphopolynucleotide 5'-phosphohydrolase, EC 3.1.3.33
   5-phosphopolynucleotide + H2O -> Pi + polynucleotide  (cytosol)
   Genes: RNGTT
   Rhea 67772; KEGG R02249; MetaNetX MNXR107406

76. GTP:mRNA guanylyltransferase, EC 2.7.7.50
   (5)ppPur-mRNA + GTP -> G(5)pppR-RNA + PPi  (cytosol)
   Genes: RNGTT
   Rhea 54592; KEGG R03828; MetaNetX MNXR108458

77. S-adenosyl-L-methionine:mRNA (guanine-N7-)-methyltransferase, EC 2.1.1.56
   G(5)pppR-RNA + SAM <-> m7G(5')pppR-RNA + SAH  (cytosol)
   Genes: RNMT
   Rhea 11220; KEGG R03805; MetaNetX MNXR108440

78. cap methyltransferase (m7G(5')pppRm-RNA (mRNA...), EC 2.1.1.57
   H+ + m7G(5')pppRm-RNA (mRNA containing a 2'-O-methylpurine cap) + SAH <-> m7G(5')pppR-RNA + SAM  (cytosol)
   Genes: CMTR1
   Rhea 19617; KEGG R03922; MetaNetX MNXR108528

79. S-Adenosyl-L-methionine:mRNA (2'-O-methyladenosine-N6-)-methyltransferase, EC 2.1.1.62
   H+ + m7G(5')pppm6Am (mRNA containing an N6,2'-O-dimethyladenosine cap) + SAH <-> m7G(5')pppAm + SAM  (cytosol)
   Genes: METTL3
   Rhea 22744; KEGG R03788; MetaNetX MNXR108424

80. Tetradecanoyl-CoA:glycylpeptide N-tetradecanoyltransferase, EC 2.3.1.97
   CoA + N-tetradecanoylglycylpeptide <-> glycylpeptide + myristoyl-CoA  (cytosol)
   Genes: NMT1 or NMT2
   Rhea 15521; KEGG R03992; MetaNetX MNXR151694

81. Nomega,Nomega'-dimethyl-L-arginine dimethylamidohydrolase, EC 3.5.3.18
   H2O + NG,NG-dimethyl-L-arginine -> citrulline + dimethylamine  (cytosol)
   Genes: DDAH1
   Rhea 17305; KEGG R02513; MetaNetX MNXR107556

82. N,N,N-trimethylamine,NADPH:oxygen oxidoreductase (N-oxide-forming), EC 1.14.13.8
   NADPH + O2 + trimethylamine -> H2O + NADP+ + trimethylamine-N-oxide  (cytosol)
   Genes: FMO3 or FMO1 or FMO4 or FMO2 or FMO5
   Rhea 31979; KEGG R05623; MetaNetX MNXR109720

83. N-Acyl-O-acetylneuraminate O-acetylesterase, EC 3.1.1.53
   H2O + N-acetyl-O-acetylneuraminate -> acetate + N-acetylneuraminate  (cytosol)
   Genes: SIAE
   KEGG R01810; MetaNetX MNXR205733

84. tRNA-guanosine34:queuine tRNA-D-ribosyltransferase, EC 2.4.2.29
   guanine + tRNA-queuine <-> queuine + tRNA-guanine  (cytosol)
   Genes: QTRT2 or QTRT1
   Rhea 16633; KEGG R03789; MetaNetX MNXR148356

85. S-Adenosyl-L-methionine:tRNA guanine N2-methyltransferase, EC 2.1.1.214, 2.1.1.215, 2.1.1.216
   H+ + SAH + tRNA containing N2-methylguanine <-> SAM + tRNA-guanine  (cytosol)
   Genes: TRMT11 or TRMT1
   KEGG R00598; MetaNetX MNXR146984

86. S-Adenosyl-L-methionine:tRNA guanine N7-methyltransferase, EC 2.1.1.33
   SAH + tRNA containing N7-methylguanine <-> SAM + tRNA-guanine  (cytosol)
   Genes: METTL1
   Rhea 42708; KEGG R00600; MetaNetX MNXR146989

87. S-adenosyl-L-methionine:tRNA 5-methylaminomethyl-2-thiouridine methyltransferase, EC 2.8.1.-
   H+ + SAH + tRNA containing 5-methylaminomethyl-2-thiouridylate <-> SAM + tRNA containing 5-aminomethyl-2-thiouridine  (cytosol)
   Genes: TRMU
   Rhea 19569; KEGG R00601; MetaNetX MNXR146991

88. Aminoacyl-tRNA aminoacylhydrolase, EC 3.1.1.29
   H2O + N-substituted aminoacyl tRNA -> N-substituted amino acid + tRNA  (cytosol)
   Genes: PTRH2 or MRPL58 or PTRH1
   Rhea 54448; KEGG R04238

89. delta2-isopentenyl-diphosphate:tRNA isopentenyltransferase, EC 2.5.1.75
   dimethylallyl-PP + tRNA -> PPi + tRNA containing 6-isopentenyladenosine  (cytosol)
   Genes: TRIT1
   Rhea 26482; KEGG R01122

90. tRNA-uridine uracilmutase, EC 5.4.99.12
   tRNA-pseudouridine <-> tRNA-uridine  (cytosol)
   Genes: PUS1
   Rhea 54572; KEGG R03020; MetaNetX MNXR189142

91. arsenite methyltransferase (arsenite), EC 2.1.1.137
   arsenite + SAM <-> H+ + methylarsonate + SAH  (cytosol)
   Genes: AS3MT
   MetaNetX MNXR149312

92. ATP:beta-adrenergic-receptor phosphotransferase, EC 2.7.11.15
   [beta-adrenergic-receptor] + ATP + H+ -> ADP + phospho-[beta adrenergic receptor]  (cytosol)
   Genes: GRK3 or GRK2
   Rhea 19429; KEGG R03274; MetaNetX MNXR108067

93. N-Acetylmuramoyl-Ala amidohydrolase, EC 3.5.1.28
   H2O + N-acetylmuramoyl-ala -> alanine + N-acetylmuramate  (cytosol)
   Genes: PGLYRP1 or PGLYRP3 or PGLYRP2 or PGLYRP4
   Rhea 31083; KEGG R04112; MetaNetX MNXR118592

94. N4-(beta-N-Acetyl-D-glucosaminyl)-L-asparagine amidohydrolase, EC 3.5.1.26
   H2O + N4-(acetyl-beta-D-glucosaminyl)asparagine -> aspartate + H+ + N-acetyl-beta-D-glucosaminylamine  (cytosol)
   Genes: AGA
   Rhea 11545, 11544; KEGG R03421; MetaNetX MNXR108158

95. N-linked-glycopeptide-(N-acetyl-beta-D-glucosaminyl)-L-asparagine amidohydrolase, EC 3.5.1.52
   4-N-(n-acetyl-D-glucosaminyl)-protein + H2O -> N-acetyl-beta-D-glucosaminylamine + peptide-L-aspartate  (cytosol)
   Genes: NGLY1
   KEGG R08707; MetaNetX MNXR150396

96. Peptide-L-aspartate,2-oxoglutarate:oxygen oxidoreductase (3-hydroxylating), EC 1.14.11.16
   AKG + O2 + peptide-L-aspartate -> CO2 + peptide-3-hydroxy-L-aspartate + succinate  (cytosol)
   Genes: HIF1AN or ASPH
   Rhea 11508; KEGG R04073; MetaNetX MNXR148539

97. Indole-3-acetamide amidohydrolase, EC 3.5.1.4
   (indol-3-yl)acetamide + H2O -> H+ + indoleacetate + NH3  (cytosol)
   Genes: FAAH2
   Rhea 34371; KEGG R03096; MetaNetX MNXR154639

98. ATP:[3-methyl-2-oxobutanoate dehydrogenase (lipoamide)] phosphotransferase, EC 2.7.11.4
   3-methyl-2-oxobutanoate-dehydrogenase-phosphate + ADP <-> 3-methyl-2-oxobutanoate-dehydrogenase + ATP + H+  (cytosol)
   Genes: BCKDK
   Rhea 17301; KEGG R03516; MetaNetX MNXR108221

99. sn-Glycero-3-phospho-1-inositol inositolphosphohydrolase, EC 3.1.4.43
   H2O + sn-glycero-3-phospho-1-inositol -> glycerol + H+ + inositol-1-phosphate  (cytosol)
   Genes: GDPD2 or ANXA3
   Rhea 14033; KEGG R03331; MetaNetX MNXR108099

100. 1-(sn-glycero-3-phospho)-1D-myo-inositol glycerophosphohydrolase, EC 3.1.4.44
   H2O + sn-glycero-3-phospho-1-inositol -> H+ + inositol + sn-glycerol-3-phosphate  (cytosol)
   Genes: GDE1
   Rhea 16501; KEGG R01193; MetaNetX MNXR189644

101. NADH:(quinone-acceptor) oxidoreductase, EC 1.6.5.2, 1.10.5.1
   H+ + NADH + vitamin K <-> NAD+ + reduced vitamin K  (cytosol)
   Genes: NQO2 or NQO1
   KEGG R03643; MetaNetX MNXR108322

102. L-arginyl-tRNA(Arg):protein arginyltransferase, EC 2.3.2.8
   H+ + L-arginyl-protein + tRNA(arg) <-> [protein] + L-arginyl-tRNA(arg)  (cytosol)
   Genes: ATE1
   Rhea 10208; KEGG R03862; MetaNetX MNXR108483

103. L-Glutaminyl-peptide gamma-gluramyltransferase (cyclizing), EC 2.3.2.5
   L-glutaminyl-peptide -> 5-oxoprolyl-peptide + NH3  (cytosol)
   Genes: QPCT
   Rhea 23652; KEGG R04058

104. methionine sulfoxide reductase A (oxidized thioredoxin), EC 1.8.4.11
   H2O + oxidized thioredoxin + peptide-L-methionine <-> peptide-L-methionine-(S)-S-oxide + thioredoxin  (cytosol)
   Genes: MSRA
   Rhea 14217; KEGG R04120; MetaNetX MNXR148562

105. protein-L-lysine:oxygen 6-oxidoreductase (deaminating), EC 1.4.3.13
   H2O + O2 + peptidyl-L-lysyl-peptide -> H2O2 + NH4+ + peptidyl-allysyl-peptide  (cytosol)
   Genes: LOX or LOXL2
   Rhea 24544; KEGG R04239

106. RNA-3'-phosphate:RNA ligase (cyclizing, AMP-forming), EC 6.5.1.4
   ATP + RNA-3-terminal-phosphate -> AMP + PPi + RNA-terminal-2,3-cyclic-phosphate  (cytosol)
   Genes: RTCA
   Rhea 23976; KEGG R04274; MetaNetX MNXR148631

107. N-acetylglucosamine-1-phosphate transferase subunits alpha and beta, EC 2.7.8.17
   lysosomal-enzyme-D-mannose + UDP-N-acetylglucosamine <-> lysosomal-enzyme-N-acetyl-D-glucosaminyl-phospho-D-mannose + UMP  (cytosol)
   Genes: GNPTAB
   Rhea 13581; KEGG R04291; MetaNetX MNXR148637

108. diphthamide biosynthesis (peptide-2-[3-carboxy-3...), EC 2.1.1.98
   H+ + peptide-2-[3-carboxy-3-(methylammonio)propyl]-L-histidine + SAH <-> peptide-2-(3-carboxy-3-aminopropyl)-L-histidine + SAM  (cytosol)
   Genes: DPH5
   Rhea 36419; KEGG R04481; MetaNetX MNXR205757

109. 5-methyltetrahydrofolate-homocysteine methyltransferase reductase, EC 1.16.1.8
   2 [methionine synthase]-cob(II)alamin + NADPH + 2 SAM <-> 2 [methionine synthase]-methylcob(I)alamin + H+ + NADP+ + 2 SAH  (cytosol)
   Genes: MTRR
   Rhea 23908; KEGG R05182

110. Formyl-L-methionyl peptide amidohydrolase, EC 3.5.1.88
   formyl-L-methionyl-peptide + H2O -> formate + H+ + methionyl-peptide  (cytosol)
   Genes: PDF
   Rhea 24420; KEGG R05635; MetaNetX MNXR149261

111. diphospho-myo-inositol-polyphosphate diphosphohydrolase, EC 3.6.1.52
   diphospho-myo-inositol-polyphosphate + H2O -> H+ + myo-inositol-polyphosphate + Pi  (cytosol)
   Genes: NUDT10 or NUDT4 or NUDT11 or NUDT3
   KEGG R05777; MetaNetX MNXR109829

112. acyloxyacyl hydrolase, EC 3.1.1.77
   3-(acyloxy)acyl group of bacterial toxin + 2 H2O -> 3-hydroxyacyl group of bacterial toxin + 2 H+ + 2 fatty acid pool  (cytosol)
   Genes: AOAH
   KEGG R05792

113. beta-D-Glucosyl-2-coumarinate glucohydrolase, EC 3.2.1.21
   cis-beta-D-glucosyl-2-hydroxycinnamate + H2O -> cis-2-hydroxycinnamate + glucose + H+  (cytosol)
   Genes: GBA3
   Rhea 31223; KEGG R04998; MetaNetX MNXR190732

114. beta-galactosidase (lactose-6-phosphate), EC 3.2.1.23
   H2O + lactose-6-phosphate -> lactose + Pi  (extracellular)
   Genes: LCT and GLB1L and GLB1 and TMPPE
   Evidence: PMID 3109378
   MetaNetX MNXR189045

115. N-acetyl-L-glutamate-5-semialdehyde:NADP+ 5-oxidoreductase (phosphrylating), EC 1.2.1.41
   H+ + N-acetyl-L-glutamate-5-phosphate + NADPH -> N-acetyl-L-glutamate 5-semialdehyde + NADP+ + Pi  (mitochondria)
   Genes: ALDH18A1
   Rhea 21588; KEGG R03443; MetaNetX MNXR95530

116. 2-phosphoglycolate phosphohydrolase, EC 3.1.3.18
   2-phosphoglycolate + H2O -> glycolate + Pi  (cytosol)
   Genes: PGP
   Rhea 14370, 14369; KEGG R01334; MetaNetX MNXR102543

117. CTP:choline-phosphate cytidylyltransferase, EC 2.7.7.15
   CTP + H+ + N-trimethyl-2-aminoethylphosphonate -> CMP-N-trimethyl-2-aminoethylphosphonate + PPi  (cytosol)
   Genes: PCYT1B or PCYT1A
   KEGG R02590

118. CTP:ethanolamine-phosphate cytidylyltransferase, EC 2.7.7.14
   2-aminoethylphosphonate + CTP + H+ -> CMP-2-aminoethylphosphonate + PPi  (cytosol)
   Genes: PCYT2
   Rhea 63448; KEGG R04247; MetaNetX MNXR190964

119. retinyl-palmitate palmitohydrolase
   H2O + retinyl palmitate -> H+ + palmitate + retinol  (extracellular)
   Genes: CLPS
   Evidence: PMID 10769148, 8017323
   Rhea 13933; KEGG R02368

120. primary-amine oxidase (N-methylputrescine), EC 1.4.3.21, 1.4.3.22
   N-methylputrescine + O2 -> 1-methylpyrrolinium + H+ + H2O2 + NH3  (cytosol)
   Genes: AOC1 or AOC3 or AOC2
   KEGG R04027; MetaNetX MNXR101975

121. Aldehyde:NAD+ oxidoreductase, EC 1.2.1.3
   H2O + NAD+ + perillyl aldehyde -> 2 H+ + NADH + perillic acid  (cytosol)
   Genes: ALDH3A2 or ALDH2 or ALDH1B1 or ALDH9A1 or ALDH7A1
   Rhea 31299; KEGG R06366; MetaNetX MNXR103375

122. Aldehyde:NAD+ oxidoreductase, EC 1.2.1.4, 1.2.1.5
   H2O + NAD+ + perillyl aldehyde -> 2 H+ + NADH + perillic acid  (mitochondria)
   Genes: ALDH2 or ALDH1B1 or ALDH7A1
   Rhea 31299; KEGG R06366; MetaNetX MNXR103375

123. trans-2-Methyl-5-isopropylhexa-2,5-dienoyl-CoA hydro-lyase, EC 4.2.1.18
   H2O + trans-2-methyl-5-isopropylhexa-2,5-dienoyl-CoA -> 3-hydroxy-2,6-dimethyl-5-methylene-heptanoyl-CoA  (mitochondria)
   Genes: AUH
   KEGG R06412; MetaNetX MNXR188888

124. trans-2-Methyl-5-isopropylhexa-2,5-dienoyl-CoA hydro-lyase, EC 5.3.3.-, 5.3.3.8
   H2O + trans-2-methyl-5-isopropylhexa-2,5-dienoyl-CoA -> 3-hydroxy-2,6-dimethyl-5-methylene-heptanoyl-CoA  (peroxisome)
   Genes: ECH1 or EHHADH
   KEGG R06412; MetaNetX MNXR188888

125. 3-hydroxy-2,6-dimethyl-5-methylene-heptanoyl-CoA hydro-lyase, EC 4.2.1.18
   cis-2-methyl-5-isopropylhexa-2,5-dienoyl-CoA + H2O -> 3-hydroxy-2,6-dimethyl-5-methylene-heptanoyl-CoA  (mitochondria)
   Genes: AUH
   KEGG R06411; MetaNetX MNXR190748

126. 3-hydroxy-2,6-dimethyl-5-methylene-heptanoyl-CoA hydro-lyase, EC 4.2.1.17
   cis-2-methyl-5-isopropylhexa-2,5-dienoyl-CoA + H2O -> 3-hydroxy-2,6-dimethyl-5-methylene-heptanoyl-CoA  (peroxisome)
   Genes: ECH1 or EHHADH
   KEGG R06411; MetaNetX MNXR190748

127. P1,P4-bis(5'-adenosyl)-tetraphosphate adenylohydrolase, EC 3.6.1.17
   H2O + P1,P4-bis(5-adenosyl)-tetraphosphate -> AMP + ATP + 2 H+  (cytosol)
   Genes: NUDT2
   Rhea 32039; KEGG R00184; MetaNetX MNXR190682

128. (5-glutamyl)-peptide:amino-acid 5-glutamyltransferase, EC 2.3.2.2
   gamma-glutamyl-beta-cyanoalanine + H2O -> glutamate + H+ + L-3-cyanoalanine  (extracellular)
   Genes: GGT5 or GGT1 or GGTLC2 or GGT7 or GGT6 or GGTLC3
   Evidence: PMID 1968061
   KEGG R03970; MetaNetX MNXR105361

129. gamma-glutamyl-beta-aminopropiononitrile amidohydrolase, EC 2.3.2.2
   glutamate + 2 H+ + L-3-cyanoalanine -> CO2 + gamma-glutamyl-3-aminopropiononitrile + H2O  (extracellular)
   Genes: GGT5 or GGT1 or GGTLC2 or GGT7 or GGT6 or GGTLC3
   Evidence: PMID 1968061
   MetaNetX MNXR105362

130. glucuronosyltransferase (4-hydroxy-all-trans-retinyl-acetate), EC 2.4.1.17
   4-hydroxy-all-trans-retinyl-acetate + UDP-glucuronate -> H+ + rac-4-hydroxy-4-O-(beta-D-glucuronide)-all-trans-retinyl-acetate + UDP  (cytosol)
   Genes: UGT2B10 or UGT2A3 or UGT2B28 or UGT3A1 or UGT2B4 or UGT1A6 or UGT3A2 or UGT2B7 or UGT2A1 or UGT2B15 or UGT2B17 or UGT2B11 or UGT1A5 or UGT1A9 or UGT1A1 or UGT1A8 or UGT1A10 or UGT1A3 or UGT1A7 or UGT1A4
   Evidence: PMID 10702251
   MetaNetX MNXR103626

131. glucuronosyltransferase (4-hydroxy-all-trans-retinyl-acetate), EC 2.4.1.17
   4-hydroxy-all-trans-retinyl-acetate + UDP-glucuronate -> H+ + rac-4-hydroxy-4-O-(beta-D-glucuronide)-all-trans-retinyl-acetate + UDP  (endoplasmic reticulum)
   Genes: UGT2B10 or UGT2A3 or UGT2B28 or UGT3A1 or UGT2B4 or UGT1A6 or UGT3A2 or UGT2B7 or UGT2A1 or UGT2B15 or UGT2B17 or UGT2B11 or UGT1A5 or UGT1A9 or UGT1A1 or UGT1A8 or UGT1A10 or UGT1A3 or UGT1A7 or UGT1A4
   Evidence: PMID 10702251
   MetaNetX MNXR103626

132. 5-methyltetrahydrofolate-homocysteine methyltransferase, EC 2.1.1.13
   5-methyltetrahydropteroyltri-L-glutamate + selenohomocysteine -> selenomethionine + tetrahydropteroyltri-L-glutamate  (cytosol)
   Genes: MTR
   Rhea 45016; KEGG R09365; MetaNetX MNXR112794

133. Formation of Alanylalanine, EC 6.3.2.4
   ATP + 2 D-alanine -> ADP + H+ + Pi + D-alanyl-D-alanine  (cytosol)
   Rhea 11225, 11224; KEGG R01150; MetaNetX MNXR190644

134. GTP:5-hydroxy-L-lysine O-phosphotransferase, EC 2.7.1.81
   GTP + L-hydroxylysine <-> GDP + 5-Phosphonooxy-L-lysine  (cytosol)
   Genes: HYKK
   Rhea 19049; KEGG R03378; MetaNetX MNXR190068

135. (5R)-5-phosphooxy-L-lysine phosphate-lyase (deaminating, EC 4.2.3.134
   H2O + 5-Phosphonooxy-L-lysine -> 2-aminoadipate 6-semialdehyde + H+ + NH3 + Pi  (cytosol)
   Genes: PHYKPL
   Rhea 34091; KEGG R10270; MetaNetX MNXR151227

136. glutathione:insulin oxidoreductase, EC 5.3.4.1
   2 GSH + insulin-(SS) -> GSSG + Insulin-(SH)2  (cytosol)
   Genes: PDIA5 or PDIA6 or PDIA4 or TMX3 or PDIA3 or P4HB
   KEGG R02824; MetaNetX MNXR107753

137. MAR20009, EC 1.1.1.328, 1.11.1.1, 1.6.5.2
   H+ + NADH + 1,4-benzoquinone -> NAD+ + hydroquinone  (nucleus)
   Genes: ADH4
   Rhea 60660; MetaNetX MNXR133773

138. MAR20010, EC 1.1.1.328, 1.11.1.1, 1.6.5.2
   H+ + NADH + 1,4-benzoquinone -> NAD+ + hydroquinone  (cytosol)
   Genes: ADH4
   Rhea 60660; MetaNetX MNXR133773

139. MAR20013, EC 1.1.99.24
   AKG + (S)-3-hydroxybutanoate -> acetoacetate + (R)-2-hydroxyglutarate  (mitochondria)
   Genes: ADHFE1
   Rhea 23048; KEGG R03225; MetaNetX MNXR108031

140. MAR20044, EC 1.1.1.284
   hydroxymethylglutathione + NADP+ -> formylglutathione + H+ + NADPH  (cytosol)
   Genes: ADH5
   Rhea 19981; KEGG R07140; MetaNetX MNXR110840

141. MAR20099, EC 3.1.1.106
   H2O + 2-O-acetyl-ADP-D-ribose -> acetate + ADP-ribose + H+  (nucleus)
   Genes: MACROD2 or MACROD1 or OARD1
   Rhea 57060; KEGG R12391; MetaNetX MNXR123366

142. MAR20100, EC 3.1.1.106
   H2O + alpha-NAD(+) -> ADP-ribose + H+ + nicotinamide  (nucleus)
   Genes: MACROD2 or MACROD1 or OARD1
   Rhea 68792; MetaNetX MNXR201157

143. MAR20101, EC 3.1.1.106
   H2O + 3-O-acetyl-ADP-D-ribose -> acetate + ADP-ribose + H+  (nucleus)
   Genes: MACROD1
   Rhea 59244; KEGG R12390; MetaNetX MNXR163813

144. MAR20102
   2-Trans,6-Trans,10-Trans-Geranylgeranyl Diphosphate + menadiol -> PPi + menaquinol-4  (cytosol)
   Genes: UBIAD1
   Rhea 74083

145. MAR20103
   2-Trans,6-Trans,10-Trans-Geranylgeranyl Diphosphate + menadiol -> PPi + menaquinol-4  (endoplasmic reticulum)
   Genes: UBIAD1
   Rhea 74083; MetaNetX MNXR186798

146. MAR20104
   2-Trans,6-Trans,10-Trans-Geranylgeranyl Diphosphate + menadiol -> PPi + menaquinol-4  (Golgi apparatus)
   Genes: UBIAD1
   Rhea 74083; MetaNetX MNXR186798

147. MAR20105
   2-Trans,6-Trans,10-Trans-Geranylgeranyl Diphosphate + menadiol -> PPi + menaquinol-4  (nucleus)
   Genes: UBIAD1
   Rhea 74083; MetaNetX MNXR186798

148. ATP:phosphorylase-b phosphotransferase, EC 2.7.11.19
   2 [phosphorylase B] + 4 ATP -> [phosphorylase A] + 4 ADP  (cytosol)
   Genes: (PHKA1 and PHKB and PHKG1) or PHKA2 or CALM2 or PHKG2 or CALM3 or CALM1
   KEGG R00076; MetaNetX MNXR106377

149. [Phosphorylase a] phosphohydrolase, EC 3.1.3.17
   [phosphorylase A] + 4 H2O -> 2 [phosphorylase B] + 4 H+ + 4 Pi  (cytosol)
   KEGG R00077; MetaNetX MNXR106378

150. ATP:myosin-light-chain O-phosphotransferase, EC 2.7.11.18
   MAM00190c + ATP -> [myosin light chain]-phosphate + ADP  (cytosol)
   Genes: MYLK or MYLK2 or MYLK3 or MYLK4
   Rhea 22004; KEGG R03150; MetaNetX MNXR107985

151. [Myosin-light-chain]-phosphate phosphohydrolase, EC 3.1.3.53
   [myosin light chain]-phosphate + H2O -> MAM00190c + H+ + Pi  (cytosol)
   Rhea 12849; KEGG R03151; MetaNetX MNXR107986

152. [Pyruvate dehydrogenase (lipoamide)]-phosphate phosphohydrolase, EC 3.1.3.43
   [pyruvate dehydrogenase (acetyl transferring)]-phosphate + H2O -> [pyruvate dehydrogenase (acetyl transferring)] + Pi  (cytosol)
   Genes: PDP1 or PDP2
   Rhea 12669; KEGG R03450; MetaNetX MNXR108180

153. ATP:[pyruvate dehydrogenase (lipoamide)] phosphotransferase, EC 2.7.11.2
   [pyruvate dehydrogenase (acetyl transferring)] + ATP -> [pyruvate dehydrogenase (acetyl transferring)]-phosphate + ADP + H+  (cytosol)
   Genes: PDK4 or PDK2 or PDK3 or PDK1
   Rhea 23052; KEGG R03449; MetaNetX MNXR108179

154. Vitamin K:oxidized-dithiothreitol oxidoreductase, EC 1.17.4.4
   H2O + oxidized dithiothreitol + vitamin K -> dithiothreitol + vitamin K epoxide  (cytosol)
   Genes: VKORC1
   KEGG R03645; MetaNetX MNXR108323

155. selenocysteine lyase (dithiothreitol), EC 4.4.1.16
   dithiothreitol + selenocysteine -> alanine + H+ + oxidized dithiothreitol + selenide  (cytosol)
   Genes: SCLY
   MetaNetX MNXR188838